495.31 (emmamglass/PATHGENN), a genome-scale metabolic model of Neisseria elongata: subsystems with one or two reactions
The model file names no subsystems; reactions are grouped by the subsystem or pathway that their identifiers have in BiGG, VMH, KEGG or MetaCyc, so a group may be only a fragment of its pathway.
The model names genes by KEGG entries, such as nek:CGZ77_09095. These are probably homologs, not this organism's own genes.

C5-Branched dibasic acid metabolism
- L-Citramalyl-CoA <-> Pyruvate + Acetyl-CoA in the cytosol. (3S)-Citramalyl-Coa Pyruvate-Lyase (Acetyl-Coa-Forming) (EC 4.1.3.24, 4.1.3.25), encoded by nek:CGZ77_09095.

Carbon fixation in photosynthetic organisms
- D-fructose-6-phosphate + Glyceraldehyde3-phosphate <-> D-Xylulose5-phosphate + D-Erythrose4-phosphate in the cytosol. Transketolase, Putative (EC 2.2.1.1), encoded by nmj:NM96_06550.
- Glycerone-phosphate + D-Erythrose4-phosphate <-> Sedoheptulose 1,7-bisphosphate in the cytosol. Sedoheptulose 1,7-Bisphosphate D-Glyceraldehyde-3-Phosphate-Lyase (EC 4.1.2.-, 4.1.2.13), encoded by nel:NELON_01330.

Caprolactam degradation
- 2-Oxepanone + H2O -> 6-Hydroxyhexanoate + H+ in the cytosol. epsilon-Caprolactone lactonohydrolase (EC 3.1.1.-, 3.1.1.17), encoded by psl:Psta_4204 or kphy:AOZ06_24390.
- N-Cyclohexylformamide + H+ <-> Cyclohexyl isocyanide + H2O in the cytosol. N-cyclohexylformamide hydro-lyase (EC 4.2.1.103), encoded by dko:I596_3290.

Kdo transfer to lipid IVA III (Chlamydia)
- CMP-KDO + kdo2-lipid iva <-> Kdo3-lipid IVA + CMP + H+ in the cytosol. Cmp-3-Deoxy-D-Manno-Oct-2-Ulosonate:(Kdo)2-Lipid Iva 3-Deoxy-D-Manno-Oct-2-Ulosonate Transferase [(2->8) Glycosidic Bond-Forming] (EC 2.4.99.14), encoded by hhl:Halha_2401 or nek:CGZ77_09290 or hor:Hore_18890.

molybdenum cofactor biosynthesis
- Molybdopterin + ATP <-> 5'-O-{[({[(5aR,8R,9aR)-2-amino-4-oxo-6-sulfanyl-7-sulfido-3,5,5a,8,9a,10-hexahydro-4H-pyrano[3,2-g]pteridin-8-yl]methoxy}phosphinato)oxy]phosphinato}adenosine + PPi in the cytosol. ATP:molybdopterin adenylyltransferase (EC 2.7.7.75), encoded by nsi:A6J88_00730 or rpne:NCTC8284_03738.
- Molybdate + 5'-O-{[({[(5aR,8R,9aR)-2-amino-4-oxo-6-sulfanyl-7-sulfido-3,5,5a,8,9a,10-hexahydro-4H-pyrano[3,2-g]pteridin-8-yl]methoxy}phosphinato)oxy]phosphinato}adenosine + H+ <-> Mo-molybdopterin + H2O + AMP in the cytosol. Adenylyl-Molybdopterin:Molybdate Molybdate Transferase (Amp-Forming) (EC 2.10.1.1), encoded by iva:Isova_2221 or aai:AARI_04680 or bstg:WT74_28045.

Lipoic acid metabolism
- Apoprotein + Octanoyl-ACP <-> Protein N6-(octanoyl)lysine + H+ + ACP in the cytosol. octanoyl-[acp]:protein N6-octanoyltransferase (EC 2.3.1.181), encoded by nel:NELON_06355.

cyanate degradation
- H2CO3 + H+ <-> H2O + CO2 in the cytosol. Carbonic acid hydro-lyase (EC 4.2.1.1), encoded by ngo:NGO0574 or nel:NELON_00350 or nsr:NS506_03881.

enterobacterial common antigen biosynthesis
- Undecaprenylphosphate + UDP-N-acetylglucosamine <-> Undecaprenyl diphospho N-acetyl-glucosamine + UMP in the cytosol. Udp-N-Acetyl-D-Glucosamine:Undecaprenyl-Phosphate N-Acetyl-D-Glucosamine Phosphotransferase (EC 2.7.8.33), encoded by gur:Gura_3046.

Aminoacyl-tRNA biosynthesis
- Glu-tRNA(Gln) + H2O + ATP + L-Glutamine <-> Gln-tRNA(Gln) + ADP + Phosphate + L-Glutamate + H+ in the cytosol. Glu-Trna(Gln):L-Glutamine Amido-Ligase(Adp-Forming) (EC 6.3.5.7), encoded by nel:NELON_06270 or nel:NELON_06235 or eex:EZJ17_06865.
- Asn-tRNA(Asn) + ADP + Phosphate + L-Glutamate + 2 H+ <-> Asp-tRNA(Asn) + H2O + ATP + L-Glutamine in the cytosol. Asp-tRNA(Asn):L-glutamine amido-ligase (ADP-forming) (EC 6.3.5.6), encoded by nel:NELON_06270 or nel:NELON_06235 or eex:EZJ17_06865.

Butanoate metabolism
- BDOH + NAD <-> ACTN + NADH + H+ in the cytosol. (R,R)-Butane-2,3-diol:NAD+ oxidoreductase (EC 1.1.1.4), encoded by nel:NELON_08795.
- (-)-acetoin + NAD <-> DTYL + NADH + H+ in the cytosol. (R)-Acetoin:NAD+ oxidoreductase (EC 1.1.1.303), encoded by nel:NELON_08795.

superpathway of seleno-compound metabolism
- O-Acetyl-L-serine + Selenide <-> Selenocysteine + Acetate in the cytosol. O3-Acetyl-L-serine acetate-lyase (adding hydrogen sulfide) (EC 2.5.1.47), encoded by salo:EF888_15515 or nel:NELON_09465 or pfla:Pflav_073950.

Butirosin and neomycin biosynthesis
- NAD + FMNH2 <-> NADH + FMN + H+ in the cytosol. FMNH2:NAD+ oxidoreductase (EC 1.5.1.-, 1.5.1.29, 1.5.1.39), encoded by lje:BUE77_07795 or nel:NELON_00345.

Biosynthesis of ansamycins
- ribose-5-phosphate + Aminofructose 6-phosphate <-> Iminoerythrose 4-phosphate + Sedoheptulose7-phosphate in the cytosol. 1-deoxy-1-imino-D-erythrose 4-phosphate synthase (EC 2.2.1.1), encoded by nmj:NM96_06550.
- AminoDHS -> AHBA + H2O + H+ in the cytosol. rxn04448 (EC 4.2.1.144), encoded by ccz:CCALI_00632.

unsaturated, even numbered fatty acid beta-oxidation
- 3-Hydroxybutanoyl-CoA <-> H2O + Crotonyl-CoA in the cytosol. Atech2 (EC 4.2.1.119, 4.2.1.17, 4.2.1.55), encoded by dex:HWD60_13890.

N-Glycan biosynthesis
- Dolichyl phosphate + H+ + GDP-mannose <-> Dolichyl phosphate D-mannose + GDP in the cytosol. GDPmannose:dolichyl-phosphate O-beta-D-mannosyltransferase (EC 2.4.1.83), encoded by orn:DV701_02960 or asz:ASN_3465 or sala:ESZ53_02335.

Glycosphingolipid biosynthesis - ganglio series
- GM2 + H2O <-> N-Acetyl-beta-D-galactosamine + GM3 in the cytosol. N-Acetyl-D-galactosaminyl-(N-acetylneuraminyl)-D-galactosyl-D- glucosylceramide N-acetylhexosaminohydrolase (EC 3.2.1.52), encoded by fls:GLV81_17580 or koa:H3L93_07785.

Fluorobenzoate degradation
- 5-Fluoromuconolactone + H2O <-> F- + 2 H+ + Maleylacetate in the cytosol. 5-fluoromuconolactone lactonohydrolase (EC 3.1.1.45), encoded by scn:Solca_0107 or llu:AKJ09_01258.
- 4-Fluoromuconolactone + H2O <-> 2 H+ + F- + Maleylacetate in the cytosol. 4-fluoromuconolactone lactonohydrolase (EC 3.1.1.45), encoded by scn:Solca_0107 or llu:AKJ09_01258.

Taurine and hypotaurine metabolism
- Phosphate + Acetyl-CoA <-> Acetylphosphate + CoA in the cytosol. Acetyl-Coa:Phosphate Acetyltransferase (EC 2.3.1.8), encoded by nel:NELON_07015.
- ATP + Acetate <-> ADP + Acetylphosphate in the cytosol. Acetate Kinase (Ec:2.7.2.1) (EC 2.7.2.15), encoded by nel:NELON_02645 or achr:C2U31_11105.

Naphthalene degradation
- (2-Naphthyl)methanol + NAD <-> 2-Naphthaldehyde + NADH + H+ in the cytosol. Alcohol:Nad+ Oxidoreductase (EC 1.1.1.1), encoded by reh:H16_B1699 or nel:NELON_09690 or std:SPPN_10495.
- 1-Naphthalenemethanol + NAD <-> 1-Naphthaldehyde + NADH + H+ in the cytosol. 1-Hydroxymethylnaphthalene:Nad+ Oxidoreductase (EC 1.1.1.1), encoded by reh:H16_B1699 or nel:NELON_09690 or std:SPPN_10495.

Retinol metabolism
- Retinol + NAD <-> Retinal + NADH + H+ in the cytosol. Retinol Dehydrogenase (EC 1.1.1.1, 1.1.1.105), encoded by reh:H16_B1699 or nel:NELON_09690 or std:SPPN_10495.

D-Alanine metabolism
- L-Alanine <-> D-Alanine in the cytosol. ALAR (EC 5.1.1.1), encoded by nel:NELON_10110.
- ATP + 2 D-Alanine -> ADP + Phosphate + H+ + Ala-Ala in the cytosol. ALAALAr (EC 6.3.2.4), encoded by nel:NELON_02915.

Styrene degradation
- Acrylamide + H2O -> Acrylate + NH3 in the cytosol. Acrylamidase (EC 3.5.1.4), encoded by vei:Veis_0353 or lagg:B0E33_10030 or nel:NELON_09105.
- NH3 + PACT -> Benzyl cyanide + 2 H2O + H+ in the cytosol. NIT2 (NITRILASE 2) (EC 3.5.5.1), encoded by dar:Daro_3329.

pyruvate fermentation to acetate and lactate I
- NAD + CoA + Pyruvate <-> NADH + CO2 + Acetyl-CoA in the cytosol. Pyruvate Dehydrogenase (EC 1.2.1.-, 1.2.1.M10, 1.2.4.1), encoded by nmj:NM96_06930 or nel:NELON_06445 or nel:NELON_06455 or nel:NELON_06435 or nel:NELON_03260.

superpathway of cytosolic glycolysis (plants), pyruvate dehydrogenase and TCA cycle
- NAD + CoA + 2-Oxoglutarate <-> NADH + CO2 + Succinyl-CoA in the cytosol. 2-Oxoglutarate dehydrogenase complex (EC 1.2.1.M9, 1.2.4.2, 1.8.1.4), encoded by nmj:NM96_06930 or nel:NELON_09515 or nel:NELON_06435 or nel:NELON_09520 or nel:NELON_03260.

mannosylfructose biosynthesis
- GDP-mannose + 6-O-phosphonato-beta-D-fructofuranose <-> Mannosylfructose 6-phosphate + GDP in the cytosol. GDP-mannose: D-fructose-6-phosphate 2-alpha-D-mannosyltransferase (EC 2.4.1.246), encoded by ssm:Spirs_0903.

Biosynthesis of type II polyketide backbone
- 7,9,12-Octaketide intermediate 2 <-> 7,9,12-Octaketide intermediate 3 + 2 H2O in the cytosol. R09265 (EC 4.2.1.-), encoded by ssyi:EKG83_32185.

fatty acid beta-oxidation II (peroxisome)
- Hexanoyl-CoA + O2 -> H2O2 + (2E)-Hexenoyl-CoA in the cytosol. Acyl-Coa Oxidase (EC 1.3.3.6), encoded by fnu:FN1424.

Polyketide sugar unit biosynthesis
- dTDP-3-oxo-4,6-dideoxy-D-glucose + L-Glutamate <-> dTDP-3-amino-3,4,6-trideoxy-D-glucose + 2-Oxoglutarate in the cytosol. Dtdp-3-Amino-3,4,6-Trideoxy-D-Glucose:2-Oxoglutarate Aminotransferase (EC 2.6.1.-), encoded by ahg:AHOG_15460.

S-methyl-5'-thioadenosine degradation III
- HYXN + methylthioribose-1-phosphate -> 5'-Deoxy-5'-methylthioinosine + Phosphate in the cytosol. S-Methyl-5'-Thioinosine:Phosphate S-Methyl-5-Thio-Alpha-D-Ribosyl-Transferase (EC 2.4.2.44), encoded by nel:NELON_07680.

Lysine degradation
- 5-Oxopentanoate + H2O + NAD <-> Glutarate + NADH + 2 H+ in the cytosol. glutarate-semialdehyde:NAD+ oxidoreductase (EC 1.2.1.20), encoded by nel:NELON_04485.

dTDP-3-acetamido-alpha-D-fucose biosynthesis
- dTDP-3-amino-3,6-dideoxy-alpha-D-galactopyranose + Acetyl-CoA -> dTDP-3-N-acetyl-alpha-D-fucosamine + CoA + H+ in the cytosol. acetyl-CoA:dTDP-3-amino-3,6-dideoxy-alpha-D-galactopyranose 3-N-acetyltransferase (EC 2.3.1.197), encoded by ag:AAS55721.

Biosynthesis of siderophore group nonribosomal peptides
- Isochorismate -> SALC + Pyruvate in the cytosol. Isochorismate Pyruvate-Lyase (Salicylate-Forming) (EC 4.2.99.21), encoded by ecor:SAMEA4412678_0051.

Phosphonate and phosphinate metabolism
- Demethylphosphinothricin + Acetyl-CoA <-> N-Adpt + CoA + H+ in the cytosol. acetyl-CoA:demethylphosphinothricin N-acetyltransferase (EC 2.3.1.-, 2.3.1.183), encoded by gho:AL542_16205.

glycerol degradation V
- Glycerone + Phosphoenolpyruvate -> Pyruvate + Glycerone-phosphate in the cytosol. Phosphoenolpyruvate:glycerone phosphotransferase (EC 2.7.1.121), encoded by cug:C1N91_08300.

Steroid degradation
- 5-Androstene-3,17-dione <-> Androstenedione in the cytosol. 5-androstene-3,17-dione delta5-delta4-isomerase (EC 5.3.3.1), encoded by bced:DM42_5239.

superpathway of (Kdo)2-lipid A biosynthesis
- D-Ribulose5-phosphate <-> D-Arabinose5-phosphate in the cytosol. D-Arabinose-5-Phosphate Aldose-Ketose-Isomerase (EC 5.3.1.13), encoded by nel:NELON_11395.

pyoverdine I biosynthesis
- 2 N5-formyl-N5-hydroxy-L-ornithine + L-Glutamate + L-Lysine + L-Arginine + 2 L-Serine + L-Tyrosine + 2 L-Threonine + L-2,4-Diaminobutyrate <-> ferribactin + 12 H2O in the cytosol. RXN-11126, no gene assigned.
- 11 ATP + L-Glutamate + L-Lysine + L-Arginine + 2 L-Serine + L-Tyrosine + 2 L-Threonine + L-2,4-Diaminobutyrate + 2 N5-formyl-N5-hydroxy-L-ornithine <-> H2O + 11 PPi + 11 AMP + 22 H+ + ferribactin in the cytosol. rxn42091_c, no gene assigned.

nitrite-dependent anaerobic methane oxidation
- 2 NO <-> O2 + N2 in the cytosol. R09996, no gene assigned.

assimilatory sulfate reduction II
- 6 Oxidized-ferredoxins + 3 H2O + H2S <-> 6 Reduced-ferredoxins + 6 H+ + Sulfite in the cytosol. SULFITE-REDUCTASE-FERREDOXIN-RXN (EC 1.8.7.1), no gene assigned.

L-methionine biosynthesis IV (archaea)
- 3 H+ + H2S + L-Aspartate4-semialdehyde + 2 Reduced-ferredoxins <-> H2O + Homocysteine + 2 Oxidized-ferredoxins in the cytosol. rxn41427_c (EC 2.8.1.m), no gene assigned.

iron reduction and absorption
- 2 Fe2+ [extracellular] <-> 2 Fe2+ [cytosol]. RXN-9458.ce, no gene assigned.

L-lysine biosynthesis I
- Pyruvate + L-Aspartate4-semialdehyde -> Dihydrodipicolinate + 2 H2O + H+ in the cytosol. L-Aspartate-4-Semialdehyde Hydro-Lyase (Adding Pyruvate And Cyclizing) (EC 4.2.1.52), no gene assigned.

nitrate reduction I (denitrification)
- Nitrite [extracellular] + Nitrate [extracellular] <-> Nitrite [cytosol] + Nitrate [cytosol]. nitrate transport in via nitrite antiport, no gene assigned.

1,3-propanediol biosynthesis (engineered)
- D-Glucose [extracellular] + H+ [extracellular] <-> D-Glucose [cytosol] + H+ [cytosol]. D-glucose transport in via proton symport, no gene assigned.